One subsystem of Bacillus megaterium genome scale-model (spabinger/memosys), a genome-scale metabolic model of Priestia megaterium: 56 reactions and 39 genes.

1. Isochorismate pyruvate-hydrolase, EC 3.3.2.1
   H2O + Isochorismate => Pyruvate + (2S,3S)-2,3-Dihydro-2,3-dihydroxybenzoate  (cytoplasm)
   Genes: BMWSH_1576 or BMWSH_2666

2. 1-deoxy-D-xylulose-5-phosphate synthase, EC 2.2.1.7
   Pyruvate + H+ + D-Glyceraldehyde 3-phosphate => CO2 + 1-Deoxy-D-xylulose 5-phosphate  (cytoplasm)
   Genes: BMWSH_0780

3. 1-deoxy-D-xylulose-5-phosphate reductoisomerase, EC 1.1.1.267
   H+ + NADPH + 1-Deoxy-D-xylulose 5-phosphate <=> NADP+ + 2-C-Methyl-D-erythritol 4-phosphate  (cytoplasm)
   Genes: BMWSH_1068

4. 2-C-methyl-D-erythritol 4-phosphate cytidylyltransferase, EC 2.7.7.60
   H+ + CTP + 2-C-Methyl-D-erythritol 4-phosphate => Diphosphate + 4-(Cytidine 5'-diphospho)-2-C-methyl-D-erythritol  (cytoplasm)
   Genes: BMWSH_5123

5. 4-diphosphocytidyl-2-C-methyl-D-erythritol kinase, EC 2.7.1.148
   ATP + 4-(Cytidine 5'-diphospho)-2-C-methyl-D-erythritol => H+ + ADP + 4-CDP-2-C-methyl-D-erythritol 2-phosphate  (cytoplasm)
   Genes: BMWSH_5165

6. 2-C-methyl-D-erythritol 2,4-cyclodiphosphate synthase, EC 4.6.1.12
   4-CDP-2-C-methyl-D-erythritol 2-phosphate => CMP + 2-C-Methyl-D-erythritol 2,4-cyclodiphosphate  (cytoplasm)
   Genes: BMWSH_5122

7. (E)-4-hydroxy-3-methylbut-2-enyl-diphosphate synthase, EC 1.17.7.1
   NADH + 2-C-Methyl-D-erythritol 2,4-cyclodiphosphate => NAD+ + H2O + 1-Hydroxy-2-methyl-2-butenyl 4-diphosphate  (cytoplasm)
   Genes: BMWSH_0714

8. 4-hydroxy-3-methylbut-2-enyl diphosphate reductase, EC 1.17.1.2
   NADH + H+ + 1-Hydroxy-2-methyl-2-butenyl 4-diphosphate => NAD+ + H2O + Isopentenyl diphosphate  (cytoplasm)
   Genes: BMWSH_0704

9. isopentenyl-diphosphate delta-isomerase, EC 5.3.3.2
   Isopentenyl diphosphate <=> Dimethylallyl diphosphate  (cytoplasm)
   Genes: BMWSH_0889

10. geranylgeranyl diphosphate synthase, type II, EC 2.5.1.1
   Isopentenyl diphosphate + Dimethylallyl diphosphate => Diphosphate + Geranyl diphosphate  (cytoplasm)
   Genes: BMWSH_0779

11. geranylgeranyl diphosphate synthase, type II, EC 2.5.1.10
   Isopentenyl diphosphate + Geranyl diphosphate => Diphosphate + trans,trans-Farnesyl diphosphate  (cytoplasm)
   Genes: BMWSH_0779

12. geranylgeranyl diphosphate synthase, type II, EC 2.5.1.29
   trans,trans-Farnesyl diphosphate + Isopentenyl diphosphate => Diphosphate + Geranylgeranyl diphosphate  (cytoplasm)
   Genes: BMWSH_0779

13. geranylgeranyl reductase, EC 1.3.1.83
   3 H+ + 3 NADPH + Geranylgeranyl diphosphate => 3 NADP+ + Phytyl diphosphate  (cytoplasm)

14. undecaprenyl diphosphate synthase, EC 2.5.1.31
   trans,trans-Farnesyl diphosphate + 8 Isopentenyl diphosphate <=> 8 Diphosphate + di-trans,poly-cis-Undecaprenyl diphosphate  (cytoplasm)
   Genes: BMWSH_1066

15. (2E,6E)-farnesyl-diphosphate:isopentenyl-diphosphate farnesyltranstransferase (adding 5 isopentenyl units), EC 2.5.1.90
   trans,trans-Farnesyl diphosphate + 5 Isopentenyl diphosphate => 5 Diphosphate + all-trans-Octaprenyl diphosphate  (cytoplasm)

16. heptaprenyl diphosphate synthase, EC 2.5.1.30
   trans,trans-Farnesyl diphosphate + 4 Isopentenyl diphosphate => 4 Diphosphate + all-trans-Heptaprenyl diphosphate  (cytoplasm)
   Genes: BMWSH_0902 or BMWSH_0904

17. Farnesyl-diphosphate:farnesyl-diphosphate farnesyltransferase, EC 2.5.1.21
   2 trans,trans-Farnesyl diphosphate => Diphosphate + Presqualene diphosphate  (cytoplasm)
   Genes: BMWSH_1351

18. Presqualene diphosphate:farnesyl-diphosphate farnesyltransferase, EC 2.5.1.21
   H+ + NADPH + Presqualene diphosphate => Diphosphate + NADP+ + Squalene  (cytoplasm)
   Genes: BMWSH_1351

19. squalene-hopene cyclase, EC 5.4.99.17
   Squalene => Diploptene  (cytoplasm)
   Genes: BMWSH_3068

20. squalene-hopene cyclase, EC 4.2.1.129
   H2O + Squalene => Diplopterol  (cytoplasm)
   Genes: BMWSH_3068

21. 4-hydroxy-3-methylbut-2-enyl diphosphate reductase, EC 1.17.1.2
   NADH + H+ + 1-Hydroxy-2-methyl-2-butenyl 4-diphosphate => NAD+ + H2O + Dimethylallyl diphosphate  (cytoplasm)
   Genes: BMWSH_0704

22. Maltose O-acetyltransferase, EC 2.3.1.79
   Acetyl-CoA + Maltose => CoA + Acetyl-maltose  (cytoplasm)
   Genes: BMWSH_1472

23. Penicillin hydrolase, EC 3.5.2.6
   H2O + Penicillin <=> H+ + Penicilloic acid  (cytoplasm)
   Genes: BMWSH_1830

24. catalase, EC 1.11.1.6
   2 H2O2 => 2 H2O + O2  (cytoplasm)
   Genes: BMWSH_0039 or BMWSH_1286 or BMWSH_2169

25. diphosphopyridine nucleotide oxidase, EC 1.11.1.1
   NADH + H+ + H2O2 => NAD+ + 2 H2O  (cytoplasm)

26. superoxide dismutase, EC 1.15.1.1
   2 H+ + 2 superoxide => O2 + H2O2  (cytoplasm)
   Genes: BMWSH_0324 or BMWSH_0720 or BMWSH_2487 or BMWSH_3114

27. alanine dehydrogenase (ald), EC 1.4.1.1
   NAD+ + H2O + Glycine => Ammonia + NADH + H+ + Glyoxylate  (cytoplasm)
   Genes: BMWSH_0066 or BMWSH_0462 or BMWSH_1486

28. ATP maintenance
   H2O + ATP => H+ + ADP + Orthophosphate  (cytoplasm)

29. CoA:NAD+ oxidoreductase, EC 1.8.1.14
   NAD+ + 2 CoA => NADH + H+ + CoA-disulfide  (cytoplasm)

30. CoA:NADP+ oxidoreductase, EC 1.8.1.14
   NADP+ + 2 CoA => H+ + NADPH + CoA-disulfide  (cytoplasm)

31. R05811, EC 2.1.1.-
   H2O + S-Adenosyl-L-methionine + Cobalt-precorrin 5 <=> 2 H+ + S-Adenosyl-L-homocysteine + Acetaldehyde + Cobalt-precorrin 6  (cytoplasm)

32. spontaneous
   H2O + 5-Hydroxyisourate => H+ + CO2 + (R)(-)-Allantoin  (cytoplasm)

33. L-Citrulline N5-carbamoyldihydrolase, EC 3.5.1.20
   H2O + 2 H+ + L-Citrulline => Ammonia + CO2 + L-Ornithine  (cytoplasm)

34. 6-acetylglucose deacetylase, EC 3.1.1.33
   H2O + 6-O-acetyl-beta-D-glucose <=> H+ + Acetate + D-Glucose  (cytoplasm)

35. FMNH2-dependent monooxygenase (butanesulfonate), EC 1.14.14.5
   H+ + O2 + FMNH2 + butanesulfonate => H2O + Sulfite + Butanal + FMN  (cytoplasm)
   Genes: BMWSH_0539 or BMWSH_1672 or BMWSH_2292 or BMWSH_2293 or BMWSH_4369

36. FMNH2-dependent monooxygenase, EC 1.14.14.5
   O2 + FMNH2 + 2-Hydroxyethanesulfonate => H2O + Sulfite + Glycolaldehyde + FMN  (cytoplasm)
   Genes: BMWSH_0539 or BMWSH_1672 or BMWSH_2292 or BMWSH_2293 or BMWSH_4369

37. FMNH2-dependent monooxygenase (ethanesulfonate), EC 1.14.14.5
   H+ + O2 + FMNH2 + ethanesulfonate => H2O + Sulfite + Acetaldehyde + FMN  (cytoplasm)
   Genes: BMWSH_0539 or BMWSH_1672 or BMWSH_2292 or BMWSH_2293 or BMWSH_4369

38. FMN-dependent monooxygenase (hexanesulfonate), EC 1.14.14.5
   O2 + FMNH2 + hexanesulfonate => H2O + Sulfite + FMN + hexanal  (cytoplasm)
   Genes: BMWSH_0539 or BMWSH_1672 or BMWSH_2292 or BMWSH_2293 or BMWSH_4369

39. FMNH2-dependent monooxygenase (methanesulfonate), EC 1.14.14.5
   O2 + FMNH2 + Methanesulfonic acid => H2O + Sulfite + Formaldehyde + FMN  (cytoplasm)
   Genes: BMWSH_0539 or BMWSH_1672 or BMWSH_2292 or BMWSH_2293 or BMWSH_4369

40. FMNH2-dependent monooxygenase (sulfoacetate), EC 1.14.14.5
   O2 + FMNH2 + Sulfoacetate => H2O + Sulfite + Glyoxylate + FMN  (cytoplasm)
   Genes: BMWSH_0539 or BMWSH_1672 or BMWSH_2292 or BMWSH_2293 or BMWSH_4369

41. acetyl-CoA acyltransferase (fadA), EC 2.3.1.16
   Acetyl-CoA + Succinyl-CoA <=> CoA + 3-oxoadipyl-CoA  (cytoplasm)
   Genes: BMWSH_0268

42. R07700
   3 H+ + O2 + Aniline => Ammonia + Catechol  (cytoplasm)
   Genes: BMWSH_1341 or BMWSH_3183 or BMWSH_3391

43. catechol 1,2-dioxygenase, EC 1.13.11.1
   O2 + Catechol => 2 H+ + cis,cis-Muconate  (cytoplasm)

44. 2,5-Dihydro-5-oxofuran-2-acetate lyase (decyclizing), EC 5.5.1.1
   5-oxo-2,5-dihydro-2-furylacetate <=> H+ + cis,cis-Muconate  (cytoplasm)
   Genes: BMWSH_4776

45. Anthranilate,NADH:oxygen oxidoreductase (1,2-hydroxylating, deaminating, decarboxylating), EC 1.14.12.1
   NADH + 3 H+ + O2 + Anthranilate => NAD+ + Ammonia + CO2 + Catechol  (cytoplasm)

46. Anthranilate,NADPH:oxygen oxidoreductase (1,2-hydroxylating, deaminating, decarboxylating), EC 1.14.12.1
   3 H+ + O2 + NADPH + Anthranilate => Ammonia + CO2 + NADP+ + Catechol  (cytoplasm)

47. muconolactone isomerase, EC 5.3.3.4
   5-oxo-2,5-dihydro-2-furylacetate <=> 5-oxo-4,5-dihydro-2-furylacetate  (cytoplasm)

48. 3-oxoadipate enol-lactonase, EC 3.1.1.24
   H2O + 5-oxo-4,5-dihydro-2-furylacetate => H+ + 3-oxoadipate  (cytoplasm)
   Genes: peg.1845

49. 3-oxoadipate CoA-transferase, EC 2.8.3.6
   Succinyl-CoA + 3-oxoadipate => Succinate + 3-oxoadipyl-CoA  (cytoplasm)

50. 3-hydroxybenzoate 6-monooxygenase, EC 1.14.13.24
   NADH + H+ + O2 + 3-hydroxybenzoate => NAD+ + H2O + 2,5-dihydroxybenzoate  (cytoplasm)

51. gentisate 1,2-dioxygenase, EC 1.13.11.4
   O2 + 2,5-dihydroxybenzoate => H+ + maleylpyruvate  (cytoplasm)

52. isomerase for maleypyruvate, EC 5.2.1.4
   maleylpyruvate => 3-fumarylpyruvate  (cytoplasm)

53. fumarylpyruvate hydrolase, EC 3.7.1.-
   H2O + 3-fumarylpyruvate => Pyruvate + H+ + Fumarate  (cytoplasm)

54. biomass
   0.259158 L-Alanine + 0.01567 NAD+ + 56.82 H2O + 0.14372 L-Aspartate + 56.8905 ATP + 0.25287 L-Glutamine + 0.00452 AMP + 0.14372 L-Asparagine + 0.25287 L-Glutamate + 0.00091 NADP+ + 0.0002 NADPH + 0.18095 L-Threonine + 0.20994 L-Serine + 0.39629 Glycine + 0.05504 L-Cysteine + 0.11005 L-Methionine + 0.26204 L-Isoleucine + 0.29797 L-Valine + 0.33635 L-Leucine + 0.31373 L-Lysine + 0.18744 L-Arginine + 0.15603 L-Proline + 0.07935 L-Histidine + 0.05277 L-Tryptophan + 0.17083 L-Phenylalanine + 0.10761 L-Tyrosine + 0.05183 UTP + 0.07836 GTP + 0.00023 Menaquinol 8 + 0.12347 Peptidoglycan subunit + 0.0493 CTP + 0.00099 CMP + 0.00439 glycerol teichoic acid (n=45), unlinked, unsubstituted + 0.00284 glycerol teichoic acid (n=45), unlinked, D-ala substituted + 0.0022 glycerol teichoic acid (n=45), unlinked, glucose substituted + 0.00378 minor teichoic acid (acetylgalactosamine glucose phosphate, n=30) + 4.4e-07 lipoteichoic acid (n=24), linked, glucose substituted + 3.9e-07 lipoteichoic acid (n=24), linked, N-acetyl-D-glucosamine + 1.2e-06 lipoteichoic acid (n=24), linked, D-alanine substituted + 9.4e-07 lipoteichoic acid (n=24), linked, unsubstituted + 0.00022 1,2-Diacyl-sn-glycerol + 0.00061 Phosphatidylglycerol + 1e-05 Cardiolipin + 2e-05 Phosphatidylserine + 0.00023 Phosphatidylethanolamine + 0.00036 10-Formyltetrahydrofolate + 0.00336 Fe3+ + 0.00019 GDP + 0.00051 GMP + 0.01443 dATP + 0.00923 dGTP + 0.00025 CDP + 0.00923 dCTP + 0.01443 dTTP + 0.3886 Potassium + 0.0992 Magnesium + 0.0312 Calcium => 56.82 H+ + 0.28628 Diphosphate + 56.82 ADP + 56.8058 Orthophosphate  (cytoplasm)

Boundary reactions, cytoplasm, both ways: Acyl-carrier protein; 5-(2-Hydroxyethyl)-4-methylthiazole.

Genes: BMWSH_1576, BMWSH_2666, BMWSH_1472, BMWSH_1830, BMWSH_0039, BMWSH_1286, BMWSH_2169, BMWSH_0324, BMWSH_0720, BMWSH_2487, BMWSH_3114, BMWSH_0066, BMWSH_0462, BMWSH_1486, BMWSH_0539, BMWSH_1672, BMWSH_2292, BMWSH_2293, BMWSH_4369, BMWSH_0780, BMWSH_1068, BMWSH_5123, BMWSH_5165, BMWSH_5122, BMWSH_0714, BMWSH_0704, BMWSH_0889, BMWSH_0779, BMWSH_1066, BMWSH_0902, BMWSH_0904, BMWSH_1351, BMWSH_3068, BMWSH_0268, BMWSH_1341, BMWSH_3183, BMWSH_3391, BMWSH_4776, peg.1845

Subsystem: Other metabolic function